EMBL GEMs Propionibacterium humerusii P08: genome-scale metabolic model of Propionibacterium humerusii P08
Built automatically with CarveMe from the RefSeq genome (Machado et al. 2018, PMID 30192979).

The model has 1310 reactions, 971 metabolites and 646 genes. Metabolites by compartment: cytosol 641, periplasm 169, extracellular space 161.
The model file names no subsystems; reactions are grouped by the subsystem or pathway that their identifiers have in BiGG, VMH, KEGG or MetaCyc, so a group may be only a fragment of its pathway.

Subsystems (reactions, genes):
- Exchange and demand reactions: 161, 0
- Cofactor and Prosthetic Group Biosynthesis: 114, 98
- Transport, Inner Membrane: 106, 46
- Nucleotide Salvage Pathway: 91, 44
- Transport, Outer Membrane Porin: 79, 1
- Alternate Carbon Metabolism: 72, 67
- Transport: 70, 67
- Glycerophospholipid metabolism: 62, 10
- Cell Envelope Biosynthesis: 49, 30
- Transport, extracellular: 39, 18
- Glycolysis / Gluconeogenesis: 23, 30
- Inorganic Ion Transport and Metabolism: 23, 12
- Oxidative Phosphorylation: 22, 32
- Purine and Pyrimidine Biosynthesis: 20, 25
- Tyrosine, Tryptophan, and Phenylalanine Metabolism: 20, 20
- Membrane Lipid Metabolism: 19, 5
- Arginine and proline metabolism: 19, 17
- Valine, leucine, and isoleucine metabolism: 17, 8
- Histidine metabolism: 16, 15
- Folate Metabolism: 15, 11
- Methionine Metabolism: 14, 14
- Threonine and Lysine Metabolism: 13, 17
- Transport, Outer Membrane: 11, 1
- Citric Acid Cycle: 11, 12
- Cysteine Metabolism: 11, 10
- Pentose phosphate pathway: 11, 13
- Glycine and Serine Metabolism: 10, 17
- Pyruvate metabolism: 9, 11
- Murein Biosynthesis: 9, 5
- 4 hydroxyphenylacetate catabolism: 8, 3
- Reactions with no subsystem: 8, 6
- Alanine and Aspartate Metabolism: 6, 7
- Redox Metabolism: 6, 8
- Fatty Acid Metabolism: 6, 1
- Murein Recycling: 5, 2
- Carbohydrates and related molecules: 5, 2
- Starch and sucrose metabolism: 5, 4
- Lipids: 4, 1
- TCA cycle: 4, 4
- Amino Acid Metabolism: 4, 6
- Polyprenyl Metabolism: 4, 1
- Central Metabolism: 4, 7
- Glycine, serine, alanine, and threonine metabolism: 4, 3
- Fatty Acid Degradation: 3, 2
- Vitamins and Cofactor Biosynthesis: 3, 3
- Propanoate metabolism: 3, 4
- Nucleotide Metabolism: 3, 3
- Aromatic Compound degradation: 3, 1
- Nitrogen metabolism: 3, 3
- Fatty acid activation: 3, 3
- Energy Metabolism: 3, 2
- Galactose metabolism: 3, 1
- Glutamate metabolism: 3, 4
- Glyoxylate Metabolism: 3, 3
- Anaplerotic Reactions: 3, 5
- Aromatic Acid Breakdown: 2, 3
- Tyrosine metabolism: 2, 1
- Glycerolipid metabolism: 2, 5
- Methylglyoxal Metabolism: 2, 3
- Folate biosynthesis: 2, 2
- Riboflavin metabolism: 2, 2
- Fatty acid synthesis: 2, 0
- Respiratory chain: 2, 3
- Biomass and maintenance functions: 2, 3
- Gluconeogenesis: 2, 3
- Respiration: 2, 2
- Cofactor Metabolism: 2, 2
- Aminosugars metabolism: 1, 1
- Carbohydrate Metabolism: 1, 1
- Nucleotides and nucleic acids: 1, 0
- Nucleotides: 1, 1
- Thiamine metabolism: 1, 0
- IMP Biosynthesis: 1, 2
- Ubiquinone Biosynthesis: 1, 1
- Starch metabolism: 1, 1
- beta-Alanine metabolism: 1, 0
- Coenzymes and prosthetic groups: 1, 1
- Cellulose Metabolism: 1, 0
- Pyrimidine metabolism: 1, 1
- UTP/CTP de novo Synthesis: 1, 0
- Pyrimidine catabolism: 1, 1
- Valine, leucine and isoleucine degradation: 1, 0
- Glycolysis: 1, 0
- Glycine, serine and threonine metabolism: 1, 1
- One carbon pool by folate: 1, 2
- Glycogen Metabolism: 1, 1
- Glyoxylate and dicarboxylate metabolism: 1, 1
- Butanoate metabolism: 1, 0
- Amino acids and related molecules: 1, 1
- 1 2 Propanediol Catabolism: 1, 1
- Inositol Metabolism: 1, 1
- NAD Metabolism: 1, 1
- Nicotinate and nicotinamide metabolism: 1, 1
- Purine metabolism: 1, 1
- Other: 1, 0
- Nitrite metabolism: 1, 1
- CoA Biosynthesis: 1, 1
- Vitamin B6 metabolism: 1, 1
- Pentose and glucuronate interconversions: 1, 2
- Fructose and mannose metabolism: 1, 2
- Secondary transporters: 1, 1
- Alanine, aspartate and glutamate metabolism: 1, 0
- Oxidoreduction of electron transfer metabolites: 1, 0
- FUM transport: 1, 1
- Sulfur Cysteine and methionine metabolism: 1, 0
- Cofactor and Prosthetic Group Metabolism: 1, 3
- Tryptophan metabolism: 1, 2
- Aminosugar metabolism: 1, 1

Biomass reaction Biomass reaction: 0.000215957 10-Formyltetrahydrofolate + 0.497466 L-Alanine + 0.000215957 S-Adenosyl-L-methionine + 0.286451 L-Arginine + 0.233442 L-Asparagine + 0.233442 L-Aspartate + 52.4155 ATP + 0.00504062 Calcium + 0.00504062 Chloride + 0.000557809 Coenzyme A + 9.68419e-05 Co2+ + 0.129292 CTP + 0.000686609 Cu2+ + 0.0886878 L-Cysteine + 0.0253397 DATP + 0.0261638 DCTP + 0.0261638 DGTP + 0.0253397 DTTP + 0.000215957 Flavin adenine dinucleotide oxidized + 0.00650293 Fe2+ + 0.00756142 Fe3+ + 0.254849 L-Glutamine + 0.254849 L-Glutamate + 0.59329 Glycine + 0.208303 GTP + 47.0666 H2O + 0.0917461 L-Histidine + 0.281354 L-Isoleucine + 0.189029 Potassium + 0.436303 L-Leucine + 0.332324 L-Lysine + 0.148832 L-Methionine + 0.00840103 Magnesium + 0.000215957 5,10-Methylenetetrahydrofolate + 0.000669178 Mn2+ + 9.68419e-05 Menaquinol 8 + 0.00177318 Nicotinamide adenine dinucleotide + 0.000432883 Nicotinamide adenine dinucleotide phosphate + 0.179414 L-Phenylalanine + 0.214074 L-Proline + 0.000215957 Pyridoxal 5'-phosphate + 0.000215957 Riboflavin + 0.208977 L-Serine + 0.004201 Sulfate + 0.000215957 5,6,7,8-Tetrahydrofolate + 0.000215957 Thiamine diphosphate + 0.245675 L-Threonine + 0.0550478 L-Tryptophan + 0.133541 L-Tyrosine + 0.0968419 Undecaprenyl-diphospho-N-acetylmuramoyl-(N-acetylglucosamine)-L-ala-D-glu-meso-2,6-diaminopimeloyl-D-ala-D-ala + 0.139553 UTP + 0.409798 L-Valine + 0.000330231 Zinc => 52.2462 ADP + 52.2462 H+ + 52.242 Phosphate + 0.749462 Diphosphate